AGORA2 Bacillus cereus BAG6O 1: Tryptophan metabolism
Organism: Bacillus cereus BAG6O 1
18 reactions and 42 genes.

reaction | equation | compartment | EC | gene rule | PMID
ACACT1r: Acetyl Coenzyme A C-Acetyltransferase | 2 Acetyl-CoA <=> Acetoacetyl-CoA + CoA | cytosol | 2.3.1.9 | IEK_RS01120 or (IEK_RS09745 or IEK_RS07585 or IEK_RS02685) or (IEK_RS07585 or WP_001077971.1 or WP_001044655.1 or WP_000552062.1 or IEK_RS09745 or WP_001206331.1 or IEK_RS02685) | -
ANS: anthranilate synthase | chorismate + L-glutamine => anthranilate + L-glutamate + H+ + Pyruvate | cytosol | 4.1.3.27 | 1053192.3.4257_2.peg or 1053192.3.4258_1.peg | -
ANPRT: anthranilate phosphoribosyltransferase | anthranilate + 5-Phospho-alpha-D-ribose 1-diphosphate => Diphosphate + N-(5-Phospho-D-ribosyl)anthranilate | cytosol | 2.4.2.18 | 1053192.3.4256_5.peg | -
PRAI: phosphoribosylanthranilate isomerase | N-(5-Phospho-D-ribosyl)anthranilate <=> 1-(2-Carboxyphenylamino)-1-deoxy-D-ribulose 5-phosphate | cytosol | 5.3.1.24 | 1053192.3.4254_6.peg | -
IGPS: indole-3-glycerol-phosphate synthase | 1-(2-Carboxyphenylamino)-1-deoxy-D-ribulose 5-phosphate + H+ => C-(3-Indolyl)-glycerol 3-phosphate + CO2 + H2O | cytosol | 4.1.1.48 | 1053192.3.4255_9.peg | -
TRPS1: tryptophan synthase (indoleglycerol phosphate) | C-(3-Indolyl)-glycerol 3-phosphate + L-serine => Glyceraldehyde 3-phosphate + H2O + L-tryptophan | cytosol | 4.2.1.20 | 1053192.3.4252_10.peg or 1053192.3.4253_11.peg | -
TRPS3r: (1S,2R)-1-C-(indol-3-yl)glycerol 3-phosphate | C-(3-Indolyl)-glycerol 3-phosphate <=> Glyceraldehyde 3-phosphate + Indole | cytosol | 4.2.1.20 | (IEK_RS20840 and IEK_RS20845) or IEK_RS05310 | -
TRPS2: tryptophan synthase (indole) | Indole + L-serine => H2O + L-tryptophan | cytosol | 4.2.1.122, 4.2.1.20 | (IEK_RS20845 and IEK_RS20840) or IEK_RS05310 | -
L_TRPCOO: Tryptophan 2-monooxygenase | O2 + L-tryptophan => CO2 + H2O + Indole-3-acetamide | cytosol | 1.13.12.3 | IEK_RS17640 or IEK_RS17215 | -
TRPO2: L-Tryptophan:Oxygen 2, 3-Oxidoreductase (Decyclizing) | O2 + L-tryptophan => N-formyl-L-kynurenine | cytosol | 1.13.11.11, 1.13.11.52 | (IEK_RS13720 or WP_000661949.1) or (WP_000661949.1 or IEK_RS13720) | -
FKYNH: N-Formyl-L-Kynurenine Amidohydrolase | N-formyl-L-kynurenine + H2O => L-kynurenine + Formate + H+ | cytosol | 3.5.1.9 | IEK_RS13715 | -
ANS2: anthranilate synthase 2 | chorismate + Ammonium => anthranilate + H2O + H+ + Pyruvate | cytosol | 4.1.3.27 | (IEK_RS20865 and IEK_RS20870) or (WP_000312644.1 or IEK_RS15905) | -
FEDHPNTOR: 5-(2-Formylethyl)-4,6-dihydroxypicolinate: NADP+ Oxidoreductase | 5-(beta-Formylethyl)-4,6-dihydroxypicolinate + H2O + NADP+ <=> 5-(beta-Carboxyethyl)-4,6-dihydroxypicolinate + 2 H+ + NADPH | cytosol | - | WP_000039420.1 or IEK_RS08730 or IEK_RS15485 or WP_000414844.1 | -
FEDHPOR: 5-(2-Formylethyl)-4,6-dihydroxypicolinate: NAD+ Oxidoreductase | 5-(beta-Formylethyl)-4,6-dihydroxypicolinate + H2O + NAD+ <=> 5-(beta-Carboxyethyl)-4,6-dihydroxypicolinate + 2 H+ + NADH | cytosol | - | WP_000039420.1 or IEK_RS08730 or IEK_RS15485 or WP_000414844.1 | -
HKYNH: 3-Hydroxy-L-Kynurenine Hydrolase | H2O + 3-hydroxy-L-kynurenine => 3-hydroxyanthranilate + L-alanine | cytosol | 3.7.1.3 | WP_000276279.1 or IEK_RS13710 | -
HMR_4227: Catalase | 2 3-hydroxyanthranilate + 4 O2 => Cinnavalininate + 2 Hydrogen peroxide + 4 H+ + 2 superoxide | cytosol | 1.11.1.6 | IEK_RS21260 or IEK_RS27890 or IEK_RS12405 or WP_001003628.1 or WP_001069169.1 or WP_001069194.1 | -
PCLAD: Picolinic Acid Decarboxylase | cis,cis-2-amino-3-(3-oxoprop-1-enyl)but-2-enedioate + H+ => 2-aminomuconate 6-semialdehyde(1-) + CO2 | cytosol | 4.1.1.45 | WP_000108808.1 | -
STNOMT: serotonin O-methyltransferase | 5-Methyltetrahydrofolate + Serotonin <=> 5-Methoxytryptamine + H+ + 5,6,7,8-Tetrahydrofolate | cytosol | - | IEK_RS20995 or WP_000428841.1 | -